AGORA 1.03 Clostridium methylpentosum R2, DSM 5476: Cell wall biosynthesis
Organism: Clostridium methylpentosum R2, DSM 5476
26 reactions and 18 genes.

- N-Acetyl-D-muramoyl-L-alanine + H2O → N-Acetyl-D-muramoate + L-alanine in the cytosol. N-acetylmuramoyl-L-alanine amidase (EC 3.5.1.28), encoded by 537013.3.peg.1441.
- L-alanine + ATP + UDP-N-acetylmuramate → ADP + H+ + phosphate + UDP-N-acetylmuramoyl-L-alanine in the cytosol. UDP-N-acetylmuramoyl-L-alanine synthetase (EC 6.3.2.8), encoded by 537013.3.peg.1002.
- ATP + D-Glutamate + UDP-N-acetylmuramoyl-L-alanine → ADP + H+ + phosphate + UDP-N-acetylmuramoyl-L-alanyl-D-glutamate in the cytosol. UDP-N-acetylmuramoyl-L-alanyl-D-glutamate synthetase (EC 6.3.2.9), encoded by 537013.3.peg.2485.
- meso-2,6-Diaminoheptanedioate + ATP + UDP-N-acetylmuramoyl-L-alanyl-D-glutamate → ADP + H+ + phosphate + UDP-N-acetylmuramoyl-L-alanyl-D-gamma-glutamyl-meso-2,6-diaminopimelate in the cytosol. UDP-N-acetylmuramoyl-L-alanyl-D-glutamyl-meso-2,6-diaminopimelate synthetase (EC 6.3.2.13), encoded by 537013.3.peg.2138.
- D-Alanyl-D-alanine + ATP + UDP-N-acetylmuramoyl-L-alanyl-D-gamma-glutamyl-meso-2,6-diaminopimelate → ADP + H+ + phosphate + UDP-N-acetylmuramoyl-L-alanyl-D-glutamyl-meso-2,6-diaminopimeloyl-D-alanyl-D-alanine in the cytosol. UDP-N-acetylmuramoyl-L-alanyl-D-glutamyl-meso-2,6-diaminopimeloyl-D-alanyl-D-alanine synthetase (EC 6.3.2.10), encoded by 537013.3.peg.2137.
- Undecaprenyl phosphate + UDP-N-acetylmuramoyl-L-alanyl-D-glutamyl-meso-2,6-diaminopimeloyl-D-alanyl-D-alanine → Undecaprenyl-diphospho-N-acetylmuramoyl-L-alanyl-D-glutamyl-meso-2,6-diaminopimeloyl-D-alanyl-D-alanine + UMP in the cytosol. phospho-N-acetylmuramoyl-pentapeptide-transferase (meso-2,6-diaminopimelate) (EC 2.7.8.13), encoded by 537013.3.peg.2136.
- UDP-N-acetyl-alpha-D-glucosamine(2-) + Undecaprenyl-diphospho-N-acetylmuramoyl-L-alanyl-D-glutamyl-meso-2,6-diaminopimeloyl-D-alanyl-D-alanine → H+ + Undecaprenyl-diphospho-N-acetylmuramoyl-(N-acetylglucosamine)-L-ala-D-glu-meso-2,6-diaminopimeloyl-D-ala-D-ala + UDP in the cytosol. UDP-N-acetylglucosamine-N-acetylmuramyl-(pentapeptide)pyrophosphoryl-undecaprenol N-acetylglucosamine transferase (EC 2.4.1.227), encoded by 537013.3.peg.2134.
- ATP + Ammonium + Undecaprenyl-diphospho-N-acetylmuramoyl-(N-acetylglucosamine)-L-ala-D-glu-meso-2,6-diaminopimeloyl-D-ala-D-ala → ADP + H+ + phosphate + Undecaprenyl-diphospho-N-acetylmuramoyl-(N-acetylglucosamine)-L-alanyl-D-glutaminyl-meso-2,6-diaminopimeloyl-D-alanyl-D-alanine in the cytosol. glutamine synthetase (uaagmda) (EC 6.3.1.2), encoded by 537013.3.peg.458.
- Peptidoglycan polymer (n-1 subunits) + H+ + Undecaprenyl-diphospho-N-acetylmuramoyl-(N-acetylglucosamine)-L-ala-D-glu-meso-2,6-diaminopimeloyl-D-ala-D-ala → Peptidoglycan polymer (n subunits) + CO2 + Undecaprenyl diphosphate in the cytosol. Peptidoglycan subunit synthesis, encoded by 537013.3.peg.2228.
- H2O + Undecaprenyl diphosphate → H+ + phosphate + Undecaprenyl phosphate in the cytosol. undecaprenyl-diphosphatase, encoded by 537013.3.peg.738.
- UDP-N-acetylmuramoyl-L-alanyl-gamma-D-glutamyl-L-lysyl-D-alanyl-D-alanine + Undecaprenyl phosphate → Undecaprenyl-diphospho-N-acetylmuramoyl-L-alanyl-gamma-D-glutamyl-L-lysyl-D-alanyl-D-alanine + UMP in the cytosol. phospho-N-acetylmuramoyl-pentapeptide-transferase (gamma-glutamate) (EC 2.7.8.13), encoded by 537013.3.peg.2136.
- Undecaprenyl-diphospho-N-acetylmuramoyl-L-alanyl-gamma-D-glutamyl-L-lysyl-D-alanyl-D-alanine + UDP-N-acetyl-alpha-D-glucosamine(2-) → H+ + Undecaprenyl-diphospho-N-acetylmuramoyl-(N-acetylglucosamine)-L-alanyl-gamma-D-glutamyl-L-lysyl-D-alanyl-D-alanine + UDP in the cytosol. UDP-N-acetylglucosamine-N-acetylmuramyl-(pentapeptide)pyrophosphoryl-undecaprenol N-acetylglucosamine transferase (EC 2.4.1.227), encoded by 537013.3.peg.2134.
- ATP + Ammonium + Undecaprenyl-diphospho-N-acetylmuramoyl-(N-acetylglucosamine)-L-alanyl-gamma-D-glutamyl-L-lysyl-D-alanyl-D-alanine → ADP + H+ + phosphate + Undecaprenyl-diphospho-N-acetylmuramoyl-(N-acetylglucosamine)-L-alanyl-D-isoglutaminyl-L-lysyl-D-alanyl-D-alanine in the cytosol. glutamine synthetase (uaaGgla) (EC 6.3.1.2, 6.3.5.-), encoded by 537013.3.peg.458.
- Peptidoglycan polymer (n-1 subunits) + Prenol-45n teichoic acid-alanine substituted ⇌ glycerol teichoic acid (n=45), linked, D-ala substituted + Undecaprenyl phosphate in the cytosol. Teichoic acid D-alanine substituted export, encoded by 537013.3.peg.532.
- Peptidoglycan polymer (n-1 subunits) + Prenol-45n teichoic acid-glucose substituted ⇌ glycerol teichoic acid (n=45), linked, glucose substituted + Undecaprenyl phosphate in the cytosol. Teichoic acid glucose substituted export, encoded by 537013.3.peg.532.
- Peptidoglycan polymer (n-1 subunits) + Prenol-45n teichoic acid ⇌ glycerol teichoic acid (n=45), linked, unsubstituted + Undecaprenyl phosphate in the cytosol. Teichoic acid unsubstituted export, encoded by 537013.3.peg.532.
- Acetyl-CoA + D-Glucosamine 1-phosphate → N-Acetyl-D-glucosamine 1-phosphate + CoA + H+ in the cytosol. glucosamine-1-phosphate N-acetyltransferase (EC 2.3.1.157, 2.3.1.4), encoded by 537013.3.peg.61.
- ATP + Ammonium + Undecaprenyl-diphospho-N-acetylmuramoyl-(N-acetylglucosamine)-L-alanyl-D-glutamyl-L-lysyl-D-alanyl-D-alanine → ADP + H+ + phosphate + Undecaprenyl-diphospho-N-acetylmuramoyl-(N-acetylglucosamine)-L-alanyl-D-glutaminyl-L-lysyl-D-alanyl-D-alanine in the cytosol. glutamine synthetase (uaaAgld) (EC 6.3.1.2), encoded by 537013.3.peg.458.
- Glycerol 3-phosphate + fa6coa,Iso-C16:0 CoA Isohexadecanoyl-CoA ⇌ 1-hexadecanoyl-sn-glycerol 3-phosphate + CoA in the cytosol. Hexadecanoyl(palmitoyl)-glycerol-3-phosphate O-acyltransferase, encoded by 537013.3.peg.1677 and 537013.3.peg.2055.
- D-Glucosamine 1-phosphate ⇌ D-Glucosamine 6-phosphate in the cytosol. phosphoglucosamine mutase (EC 5.4.2.10), encoded by 537013.3.peg.1848.
- Glycerol 3-phosphate + Stearoyl-CoA (n-C18:0CoA) → 1-octadecanoyl-sn-glycerol 3-phosphate + CoA in the cytosol. Stearoyl-glycerol-3-phosphate O-acyltransferase, encoded by 537013.3.peg.1677 and 537013.3.peg.2055.
- Glycerol 3-phosphate + Tetradecanoyl-CoA (n-C14:0CoA) ⇌ 1-tetradecanoyl-sn-glycerol 3-phosphate + CoA in the cytosol. Tetradecanoyl-CoA(myristoyl)-glycerol-3-phosphate O-acyltransferase, encoded by 537013.3.peg.1677 and 537013.3.peg.2055.
- dTDP-4-dehydro-6-deoxy-alpha-D-glucose(2-) → dTDP-4-dehydro-6-deoxy-L-mannose(2-) in the cytosol. DTDP-4-Dehydrorhamnose 3, 5-Epimerase (EC 5.1.3.13), encoded by 537013.3.peg.534.
- H+ + NADPH + UDP-N-acetyl-3-O-(1-carboxyvinyl)-D-glucosamine → NADP+ + UDP-N-acetylmuramate in the cytosol. UDP-N-acetylenolpyruvoylglucosamine reductase (EC 1.3.1.98), encoded by 537013.3.peg.1797.
- Farnesyl diphosphate + 8 Isopentenyl diphosphate → 8 Diphosphate + Undecaprenyl diphosphate in the cytosol. Undecaprenyl diphosphate synthase (EC 2.5.1, 2.5.1.31, 2.5.1.), no gene assigned.
- 2-Octaprenyl-6-methoxy-1,4-benzoquinone + S-Adenosyl-L-methionine → 2-Octaprenyl-3-methyl-6-methoxy-1,4-benzoquinone + S-Adenosyl-L-homocysteine + H+ in the cytosol. URFGTT (EC 2.1.1.163, 2.1.1.201), encoded by 537013.3.peg.1676.

Genes: 537013.3.peg.1441, 537013.3.peg.61, 537013.3.peg.458, 537013.3.peg.1677, 537013.3.peg.2055, 537013.3.peg.2136, 537013.3.peg.2228, 537013.3.peg.1848, 537013.3.peg.534, 537013.3.peg.532, 537013.3.peg.2138, 537013.3.peg.2134, 537013.3.peg.2485, 537013.3.peg.1002, 537013.3.peg.1797, 537013.3.peg.738, 537013.3.peg.2137, 537013.3.peg.1676